Anthocyanin biosynthesis in Lactobacillus acetotolerans
Subsystem of Lactobacillus acetotolerans strain UBA5427 (Tjmoutinho/Lactobacillus), a genome-scale metabolic model of Lactobacillus acetotolerans. It holds 6 reactions and 1 gene.
The model file names no subsystems; reactions are grouped by the subsystem or pathway that their identifiers have in BiGG, VMH, KEGG or MetaCyc, so a group may be only a fragment of its pathway.

reaction | equation | compartment | EC | gene rule | PMID
rxn07670_c: hydroxycinnamoyl-CoA:anthocyanidin 3,5-diglucoside 5-O-glucoside-6'''-O-hydroxycinnamoyltransferase | 4-Coumaroyl-CoA + Pelargonin <=> CoA + Pelargonidin 3-O-beta-D-glucoside 5-O-(6-coumaroyl-beta-D-glucoside) | cytosol | 2.3.1.153 | 1600_._25_._peg_._542 | -
rxn07721_c: hydroxycinnamoyl-CoA:anthocyanidin 3,5-diglucoside 5-O-glucoside-6'''-O-hydroxycinnamoyltransferase | Caffeoyl-CoA + Cyanin <=> CoA + Cyanidin 3-glucoside 5-caffeoylglucoside | cytosol | 2.3.1.153 | 1600_._25_._peg_._542 | -
rxn07734_c: hydroxycinnamoyl-CoA:anthocyanidin 3,5-diglucoside 5-O-glucoside-6'''-O-hydroxycinnamoyltransferase | Caffeoyl-CoA + Delphin <=> CoA + Delphinidin 3-glucoside 5-caffoyl-glucoside | cytosol | 2.3.1.153 | 1600_._25_._peg_._542 | -
rxn07673_c: hydroxycinnamoyl-CoA:anthocyanidin 3,5-diglucoside 5-O-glucoside-6'''-O-hydroxycinnamoyltransferase | 4-Coumaroyl-CoA + Delphin <=> CoA + Delphinidin 3-O-beta-D-glucoside 5-O-(6-coumaroyl-beta-D-glucoside) | cytosol | 2.3.1.153 | 1600_._25_._peg_._542 | -
rxn07720_c: hydroxycinnamoyl-CoA:anthocyanidin 3,5-diglucoside 5-O-glucoside-6'''-O-hydroxycinnamoyltransferase | Caffeoyl-CoA + Pelargonin <=> CoA + Pelargonidin 3-glucoside 5-caffeoylglucoside | cytosol | 2.3.1.153 | 1600_._25_._peg_._542 | -
rxn07672_c: hydroxycinnamoyl-CoA:anthocyanidin 3,5-diglucoside 5-O-glucoside-6'''-O-hydroxycinnamoyltransferase | 4-Coumaroyl-CoA + Cyanin <=> CoA + Cyanidin 3-O-beta-D-glucoside 5-O-(6-coumaroyl-beta-D-glucoside) | cytosol | 2.3.1.153 | 1600_._25_._peg_._542 | -